AGORA2 Leuconostoc citreum KM20: Inositol phosphate metabolism
Organism: Leuconostoc citreum KM20
3 reactions and 1 gene.
Reactions are grouped by the subsystem they have in other AGORA2 strains.

- H2O + 1D-myo-inositol 1-phosphate(2-) => myo-inositol + phosphate in the cytoplasm. Myo-Inositol 1-Phosphatase (EC 3.1.3.25), encoded by LCK_RS05560.
- H2O + 1D-myo-inositol 3-phosphate(2-) => myo-inositol + phosphate in the cytoplasm. Myo-Inositol 3-Phosphatase (EC 3.1.3.25), encoded by LCK_RS05560.
- H2O + 1D-myo-inositol 4-phosphate(2-) => myo-inositol + phosphate in the cytoplasm. Myo-Inositol 4-Phosphatase (EC 3.1.3.25), encoded by LCK_RS05560.